One subsystem of bin_005 (David-Lee86/min-com-choc), a genome-scale metabolic model of an organism or community that the file does not name: 21 reactions and 30 genes.

- a tRNAVal + L-valine + ATP => an L-valyl-[tRNAVal] + diphosphate + AMP in the cytosol. L-valine:tRNAVal ligase (AMP-forming), encoded by bin_005_contig23_101059_103743_-.
- a tRNAGln + L-glutamine + ATP => an L-glutaminyl-[tRNAGln] + diphosphate + AMP in the cytosol. GlnRS, no gene assigned.
- a tRNAglu + L-glutamate + ATP => an L-glutamyl-[tRNAGlu] + diphosphate + AMP in the cytosol. Glutamate--tRNA ligase, no gene assigned.
- a tRNAser + L-serine + ATP => an L-seryl-[tRNAser] + diphosphate + AMP in the cytosol. L-serine:tRNASer ligase (AMP-forming), no gene assigned.
- a tRNAGly + glycine + ATP => a glycyl-[tRNAGly] + diphosphate + AMP in the cytosol. GLYCINE--TRNA-LIGASE-RXN, encoded by (bin_005_contig6_165027_165968_+) or (bin_005_contig6_167515_168111_+) or (bin_005_contig6_166220_167461_+).
- L-lysine + a tRNALys + ATP => an L-lysyl-[tRNALys] + diphosphate + AMP in the cytosol. L-lysine-transfer RNA ligase, encoded by bin_005_contig24_50905_52392_+.
- a tRNAArg + L-arginine + ATP => an L-arginyl-[tRNAArg] + diphosphate + AMP in the cytosol. ARGININE--TRNA-LIGASE-RXN, encoded by (bin_005_contig6_143602_144726_+) or (bin_005_contig12_5457_5819_-) or (bin_005_contig12_5173_5445_-) or (bin_005_contig12_5797_5958_-) or (bin_005_contig6_142994_143494_+).
- a tRNAPro + L-proline + ATP => an L-prolyl-[tRNAPro] + diphosphate + AMP in the cytosol. L-proline:tRNAPro ligase (AMP-forming), encoded by bin_005_contig6_79735_81453_+.
- a tRNAAla + L-alanine + ATP => an L-alanyl-[tRNAAla] + diphosphate + AMP in the cytosol. ALANINE--TRNA-LIGASE-RXN, encoded by (bin_005_contig30_72241_73386_-) or (bin_005_contig30_70793_72124_-).
- a tRNAIle + L-isoleucine + ATP => an L-isoleucyl-[tRNAIle] + diphosphate + AMP in the cytosol. ISOLEUCINE--TRNA-LIGASE-RXN, encoded by (bin_005_contig35_155318_157180_+) or (bin_005_contig35_154387_155214_+).
- initiator tRNAMet + L-methionine + ATP => an L-methionyl-[initiator tRNAMet] + diphosphate + AMP in the cytosol. RXN-16165, encoded by bin_005_contig22_14000_16114_+.
- elongator tRNAMet + L-methionine + ATP => an L-methionyl-[elongator tRNAMet] + diphosphate + AMP in the cytosol. L-methionine:tRNAMet ligase (AMP-forming), encoded by bin_005_contig22_14000_16114_+.
- tRNAAsn + L-asparagine + ATP => an L-asparaginyl-[tRNAAsn] + diphosphate + AMP in the cytosol. ASPARAGINE--TRNA-LIGASE-RXN, encoded by bin_005_contig21_17844_19151_+.
- a tRNAPhe + L-phenylalanine + ATP => an L-phenylalanyl-[tRNAPhe] + diphosphate + AMP in the cytosol. L-phenylalanine:tRNAPhe ligase (AMP-forming), encoded by (bin_005_contig13_89880_90113_-) or (bin_005_contig13_89067_89753_-) or (bin_005_contig13_86609_88282_-) or (bin_005_contig13_88279_89064_-).
- tRNAasp + L-aspartate + ATP => an L-aspartyl-[tRNAasp] + diphosphate + AMP in the cytosol. ASPARTATE--TRNA-LIGASE-RXN, encoded by bin_005_contig21_116447_118222_+.
- a tRNAHis + L-histidine + ATP => an L-histidyl-[tRNAHis] + diphosphate + AMP in the cytosol. HISTIDINE--TRNA-LIGASE-RXN, encoded by (bin_005_contig21_115812_116450_+) or (bin_005_contig21_115150_115782_+).
- a tRNATyr + L-tyrosine + ATP => an L-tyrosyl-[tRNATyr] + diphosphate + AMP in the cytosol. L-tyrosine:tRNATyr ligase (AMP-forming), encoded by bin_005_contig34_85681_86928_-.
- a tRNACys + L-cysteine + ATP => an L-cysteinyl-[tRNACys] + diphosphate + AMP in the cytosol. CYSTEINE--TRNA-LIGASE-RXN, encoded by bin_005_contig34_824_2233_-.
- a tRNALeu + L-leucine + ATP => an L-leucyl-[tRNALeu] + diphosphate + AMP in the cytosol. L-leucine:tRNALeu ligase (AMP-forming), encoded by (bin_005_contig6_6426_7700_+) or (bin_005_contig6_5275_6438_+).
- a tRNAThr + L-threonine + ATP => an L-threonyl-[tRNAThr] + diphosphate + AMP in the cytosol. L-threonine:tRNAThr ligase (AMP-forming), encoded by bin_005_contig6_40421_42382_+.
- L-tryptophan + a tRNATrp + ATP => AMP + diphosphate + an L-tryptophanyl-[tRNATrp] in the cytosol. L-tryptophan-tRNATrp ligase (AMP-forming), encoded by bin_005_contig25_56746_57762_-.

Subsystem: tRNA charging